# Cardiolipin Biosynthesis CL(10:0/18:0/20:0/22:0) (SMP0178639)

Organism: Homo sapiens
Category: Metabolic

## Description
Cardiolipin (CL) is an important component of the inner mitochondrial membrane where it constitutes about 20% of the total lipid composition. It is essential for the optimal function of numerous enzymes that are involved in mitochondrial energy metabolism (Wikipedia). Cardiolipin biosynthesis occurs mainly in the mitochondria, but there also exists an alternative synthesis route for CDP-diacylglycerol that takes place in the endoplasmic reticulum. This second route may supplement this pathway. All membrane-localized enzymes are coloured dark green in the image. First, dihydroxyacetone phosphate (or glycerone phosphate) from glycolysis is used by the cytosolic enzyme glycerol-3-phosphate dehydrogenase [NAD(+)] to synthesize sn-glycerol 3-phosphate. Second, the mitochondrial outer membrane enzyme glycerol-3-phosphate acyltransferase esterifies an acyl-group to the sn-1 position of sn-glycerol 3-phosphate to form 1-acyl-sn-glycerol 3-phosphate (lysophosphatidic acid or LPA). Third, the enzyme 1-acyl-sn-glycerol-3-phosphate acyltransferase converts LPA into phosphatidic acid (PA or 1,2-diacyl-sn-glycerol 3-phosphate) by esterifying an acyl-group to the sn-2 position of the glycerol backbone. PA is then transferred to the inner mitochondrial membrane to continue cardiolipin synthesis. Fourth, magnesium-dependent phosphatidate cytidylyltransferase catalyzes the conversion of PA into CDP-diacylglycerol. Fifth, CDP-diacylglycerol--glycerol-3-phosphate 3-phosphatidyltransferase synthesizes phosphatidylglycerophosphate (PGP). Sixth, phosphatidylglycerophosphatase and protein-tyrosine phosphatase dephosphorylates PGP to form phosphatidylglycerol (PG). Last, cardiolipin synthase catalyzes the synthesis of cardiolipin by transferring a phosphatidyl group from a second CDP-diacylglycerol to PG. It requires a divalent metal cation cofactor.

## Reactions among these elements
1. Dihydroxyacetone phosphate + NADH => Glycerol 3-phosphate + NAD; enzyme: Glycerol-3-phosphate dehydrogenase [NAD(+)], cytoplasmic (GPD1)
2. Decanoyl-CoA + Glycerol 3-phosphate => Coenzyme A + LysoPA(10:0/0:0); enzyme: Glycerol-3-phosphate acyltransferase (GPAM), glycerol-3-phosphate acyltransferase
3. LysoPA(10:0/0:0) + Stearoyl-CoA => Coenzyme A + PA(10:0/18:0); enzyme: 1-Acyl-sn-glycerol-3-phosphate acyltransferase epsilon

## Proteins
Glycerol-3-phosphate dehydrogenase [NAD(+)], cytoplasmic (GPD1, P21695); 1-Acyl-sn-glycerol-3-phosphate acyltransferase epsilon (AGPAT5, Q9NUQ2); Phosphatidate cytidylyltransferase 2 (CDS2, O95674); CDP-diacylglycerol--glycerol-3-phosphate 3-phosphatidyltransferase, mitochondrial (PGS1, Q32NB8); Phosphatidylglycerophosphatase and protein-tyrosine phosphatase 1 (PTPMT1, Q8WUK0); Cardiolipin synthase (CRLS1, Q9UJA2); Glycerol-3-phosphate acyltransferase

## Genes in the diagram
GPAM

## Metabolites
CDP-DG(10:0/18:0); CDP-DG(20:0/22:0); CL(10:0/18:0/20:0/22:0); Coenzyme A; Cytidine monophosphate; Cytidine triphosphate; Decanoyl-CoA; Dihydroxyacetone phosphate; Glycerol 3-phosphate; Hydrogen Ion; LysoPA(10:0/0:0); NAD; NADH; PA(10:0/18:0); PG(16:0/16:0); PGP(10:0/18:0); Phosphate; Pyrophosphate; Stearoyl-CoA; Water

## References
PMID 16678169, PMID 21173190, PMID 22409430, PMID 16460752, PMID 24549054, PMID 7772607, PMID 14702039, PMID 17974005